Pathway: DNA replication - Francisella tularensis subsp. holarctica LVS
KEGG pathway ftl03030
Organism: Francisella tularensis subsp. holarctica LVS (Prokaryotes > Bacteria > other Gammaproteobacteria > Francisella)
Derived from the reference map by orthology, which does not show that the pathway is active here.
Class: Genetic Information Processing > Replication and repair

A complex network of interacting proteins and enzymes is required for DNA replication. Generally, DNA replication follows a multistep enzymatic pathway. At the DNA replication fork, a DNA helicase (DnaB or MCM complex) precedes the DNA synthetic machinery and unwinds the duplex parental DNA in cooperation with the SSB or RPA. On the leading strand, replication occurs continuously in a 5 to 3 direction, whereas on the lagging strand, DNA replication occurs discontinuously by synthesis and joining of short Okazaki fragments. In prokaryotes, the leading strand replication apparatus consists of a DNA polymerase (pol III core), a sliding clamp (beta), and a clamp loader (gamma delta complex). The DNA primase (DnaG) is needed to form RNA primers. Normally, during replication of the lagging-strand DNA template, an RNA primer is removed either by an RNase H or by the 5 to 3 exonuclease activity of DNA pol I, and the DNA ligase joins the Okazaki fragments. In eukaryotes, three DNA polymerases (alpha, delta, and epsilon) have been identified. DNA primase forms a permanent complex with DNA polymerase alpha. PCNA and RFC function as a clamp and a clamp loader. FEN 1 and RNase H1 remove the RNA from the Okazaki fragments and DNA ligase I joins the DNA.

Genes:
- FTL_1003: DNA polymerase III, epsilon subunit [K02342; EC 2.7.7.7]
- FTL_0472: DNA polymerase III alpha subunit [K02337; EC 2.7.7.7]
- FTL_1905: DNA polymerase III, gamma/tau subunits [K02343; EC 2.7.7.7]
- FTL_1604: DNA polymerase III, delta prime subunit [K02341; EC 2.7.7.7]
- FTL_1898: DNA polymerase III, delta subunit [K02340; EC 2.7.7.7]
- FTL_0209: DNA polymerase III (CHI subunit) protein [K02339; EC 2.7.7.7]
- FTL_0002: DNA polymerase III, beta chain [K02338; EC 2.7.7.7]
- FTL_1027: Replicative DNA helicase [K02314; EC 5.6.2.3]
- FTL_1049: DNA primase [K02316; EC 2.7.7.101]
- FTL_0014: Single-strand binding protein [K03111]
- FTL_0854: Ribonuclease H [K03469; EC 3.1.26.4]
- FTL_1182: Ribonuclease HII [K03470; EC 3.1.26.4]
- FTL_1666: DNA polymerase I [K02335; EC 2.7.7.7]
- FTL_0676: DNA ligase [K01972; EC 6.5.1.2]
